Desulfovibrio piger ATCC 29098 (cgj-tang/MAMBO_MCMC_run): NAD Metabolism
Organism: Desulfovibrio piger ATCC 29098
5 reactions and 4 genes.
The model file names no subsystems; reactions are grouped by the subsystem or pathway that their identifiers have in BiGG, VMH, KEGG or MetaCyc, so a group may be only a fragment of its pathway.

- L-aspartate(1-) + FMN → Reduced FMN + H+ + Iminoaspartate in the cytosol. L-aspartate oxidase (EC 1.4.3.16), encoded by 411464.8.peg.329.
- ATP + Deamino-NAD+ + L-glutamine + H2O → AMP + L-glutamate(1-) + H+ + NAD+ + Diphosphate in the cytosol. NAD synthase (glutamine-hydrolysing) (EC 6.3.5.1), encoded by 0000000.0.peg.1209.
- H2O + Nicotinate D-ribonucleotide → Nicotinate D-ribonucleoside + phosphate in the cytosol. Nicotinate D-ribonucleotide phosphohydrolase (EC 3.1.3.5), encoded by 0000000.0.peg.558.
- H+ + Nicotinate + alpha-D-Ribose 1-phosphate ⇌ Nicotinate D-ribonucleoside + phosphate in the cytosol. nucleotide phosphatase (EC 2.4.2.1), encoded by 0000000.0.peg.1688.
- phosphate + N-Ribosylnicotinamide ⇌ H+ + Nicotinamide + alpha-D-Ribose 1-phosphate in the cytosol. purine-nucleoside phosphorylase (EC 3.4.2.1), encoded by 0000000.0.peg.1688.